AGORA2 Salmonella enterica subsp enterica serovar Enteritidis str 648903 1 6: Sphingolipid metabolism
Organism: Salmonella enterica subsp enterica serovar Enteritidis str 648903 1 6
8 reactions and 7 genes.

- N-Acetyl-D-galactosaminyl-1,4-beta-N-acetylneuraminyl-2,3-alpha-D- galactosyl-1,4-beta-D-glucosylceramide + H2O ⇌ N-acetylneuraminate + GA2 in the cytosol. N-Acetyl-D-galactosaminyl-(N-acetylneuraminyl)-D-galactosyl-D-glucosylceramide Hydrolase, encoded by WP_000871548.1 or SEEE0316_RS38095.
- beta-D-Galactosyl-1,4-beta-D-glucosylceramide + N-acetylneuraminate ⇌ alpha-N-acetylneuraminosyl-(2->3)-beta-D-galactosyl-(1->4)-beta-D-glucosylceramide(1-) + H2O in the cytosol. (N-Acetylneuraminyl)-D-galactosyl-D-glucosylceramide hydrolase, encoded by WP_000871548.1 or SEEE0316_RS38095.
- N-acetylneuraminosyl-D-galactosyl-N-acetyl-D-galactosaminyl-(N-acetylneuraminosyl)-D-galactosyl-D-glucosylceramide dianion + H2O → N-acetylneuraminate + ganglioside GM1 in the cytosol. Sialidase, Cytosol (Neu2), encoded by WP_000871548.1 or SEEE0316_RS38095.
- H+ + Palmitoyl-CoA (n-C16:0CoA) + L-serine → (2S)-1-hydroxy-3-oxooctadecan-2-aminium + CO2 + CoA in the cytosol. Serine C-Palmitoyltransferase (EC 2.3.1.50), encoded by WP_000149710.1. KEGG R01281; MetaNetX MNXR104347.
- N-methylethanolaminium phosphate(1-) + S-Adenosyl-L-methionine ⇌ Phosphodimethylethanolamine + S-Adenosyl-L-homocysteine + 2 H+ in the cytosol. S-Adenosyl-L-Methionine:Methylethanolamine Phosphate N-Methyltransferase (EC 2.1.1.103), encoded by WP_000138962.1. KEGG R06868; MetaNetX MNXR105385.
- Phosphodimethylethanolamine + S-Adenosyl-L-methionine ⇌ S-Adenosyl-L-homocysteine + choline phosphate(1-) in the cytosol. S-Adenosyl-L-Methionine:Phosphodimethylethanolamine N-Methyltransferase (EC 2.1.1.103), encoded by WP_000138962.1. KEGG R06869; MetaNetX MNXR105386.
- H2O + sphingomyelin betaine → choline phosphate(1-) + N-acylsphingosine + H+ in the cytosol. Sphingomyelin Phosphodiesterase (EC 3.1.4.12), encoded by SEEE0316_RS42205 or WP_000589389.1.
- N-acylsphingosine + Phosphatidylcholine → diglyceride + sphingomyelin betaine in the cytosol. Sphingomyelin Synthase (Homo Sapiens), encoded by WP_000458887.1. MetaNetX MNXR104453.